iMM904 (bheavner/yeast_models): Thiamine Metabolism
Organism: Saccharomyces cerevisiae S288C
14 reactions and 6 genes.

1. 4 amino 5 hydroxymethyl 2 methylpyrimidine synthetase (AHMMPS)
   5 amino 1 5 phospho D ribosyl imidazole + 2 H -> 4 Amino 5 hydroxymethyl 2 methylpyrimidine + Glycolaldehyde + Phosphate  (cytosol)

2. hydroxymethylpyrimidine kinase ATP (HMPK1), EC 2.7.1.49
   4 Amino 5 hydroxymethyl 2 methylpyrimidine + ATP -> 4 Amino 2 methyl 5 phosphomethylpyrimidine + ADP + H  (cytosol)
   Genes: THI20 or THI21 or THI22

3. phosphomethylpyrimidine kinase (PMPK), EC 2.7.4.7
   4 Amino 2 methyl 5 phosphomethylpyrimidine + ATP -> 2 Methyl 4 amino 5 hydroxymethylpyrimidine diphosphate + ADP  (cytosol)
   Genes: THI20 or THI21

4. thiamine phosphate diphosphorylase (TMPPP), EC 2.5.1.3
   2 Methyl 4 amino 5 hydroxymethylpyrimidine diphosphate + 4 Methyl 5 2 phosphoethyl thiazole + H -> Diphosphate + Thiamin monophosphate  (cytosol)
   Genes: THI6

5. thiamin phosphatase (THMP), EC 3.1.3.2
   H2O + Thiamin monophosphate -> Phosphate + Thiamin  (cytosol)

6. thiamine diphosphokinase (TMDPK), EC 2.7.6.2
   ATP + Thiamin -> AMP + H + Thiamine diphosphate  (cytosol)
   Genes: THI80

7. thiamine diphosphate kinase (TMDPPK), EC 2.7.4.15
   ATP + Thiamine diphosphate -> ADP + Thiamin triphosphate  (cytosol)
   Genes: THI80

8. thiamine phosphate kinase (TMPKr), EC 2.7.4.16
   ATP + Thiamin monophosphate <-> ADP + Thiamine diphosphate  (cytosol)

9. thiaminase (TMN), EC 3.5.99.2
   H2O + Thiamin -> 4 Amino 5 hydroxymethyl 2 methylpyrimidine + 4 Methyl 5 2 hydroxyethyl thiazole + H  (cytosol)

10. hydroxyethylthiazole kinase (HETZK), EC 2.7.1.50
   4 Methyl 5 2 hydroxyethyl thiazole + ATP -> 4 Methyl 5 2 phosphoethyl thiazole + ADP + H  (cytosol)
   Genes: THI6

11. thiamin diphosphatase extracellular (THMDPe), EC 3.1.3.2
   2 H2O + Thiamine diphosphate -> H + 2 Phosphate + Thiamin  (extra_organism)
   Genes: PHO3

12. thiamin phosphatase extracellular (THMPe), EC 3.1.3.2
   H2O + Thiamin monophosphate -> Phosphate + Thiamin  (extra_organism)
   Genes: PHO3

13. thiazole phosphate synthesis xylulose 5 phosphate yeast specific (THZPSN1_SC)
   O Acetyl L homoserine + L Cysteine + Glycine + H + D Xylulose 5 phosphate -> 4 Aminobutanoate + 4 Methyl 5 2 phosphoethyl thiazole + Acetate + CO2 + 3 H2O + Ammonium + Pyruvate  (cytosol)

14. thiazole phosphate synthesis ribose 5 phosphate yeast specifc (THZPSN2_SC)
   O Acetyl L homoserine + L Cysteine + Glycine + H + alpha D Ribose 5 phosphate -> 4 Aminobutanoate + 4 Methyl 5 2 phosphoethyl thiazole + Acetate + CO2 + 3 H2O + Ammonium + Pyruvate  (cytosol)